One subsystem of Ec_iJR904 (demilappa/WorkshopTest1), a genome-scale metabolic model of Escherichia coli str. K-12 substr. MG1655: 8 reactions and 11 genes.

- 3-Phospho-D-glycerate + Nicotinamide adenine dinucleotide -> 3-Phosphohydroxypyruvate + H+ + Nicotinamide adenine dinucleotide - reduced in the cytoplasm. phosphoglycerate dehydrogenase (EC 1.1.1.95), encoded by serA.
- 3-Phosphohydroxypyruvate + L-Glutamate -> 2-Oxoglutarate + O-Phospho-L-serine in the cytoplasm. phosphoserine transaminase (EC 2.6.1.52), encoded by serC.
- H2O + O-Phospho-L-serine -> Phosphate + L-Serine in the cytoplasm. phosphoserine phosphatase (L-serine) (EC 3.1.3.3), encoded by serB.
- L-Serine + 5,6,7,8-Tetrahydrofolate -> Glycine + H2O + 5,10-Methylenetetrahydrofolate in the cytoplasm. glycine hydroxymethyltransferase (EC 2.1.2.1), encoded by glyA. JLR- GHMT uses methf and it should be mlthf according to LIGAND and ExPASy
- L-Serine -> Ammonium + Pyruvate in the cytoplasm. L-serine deaminase (EC 4.3.1.17), encoded by tnaA or sdaA or (tdcG and tdcG) or sdaB. Previous EC 4.2.1.13. Now EC 4.3.1.17
- D-Serine -> Ammonium + Pyruvate in the cytoplasm. D-serine deaminase (EC 4.3.1.18), encoded by dsdA. Previous EC 4.2.1.14. Now EC 4.3.1.18
- Nicotinamide adenine dinucleotide + L-Threonine -> L-2-Amino-3-oxobutanoate + H+ + Nicotinamide adenine dinucleotide - reduced in the cytoplasm. L-threonine dehydrogenase (EC 1.1.1.103), encoded by tdh. The product (L-2-amino-3-oxobutanoate) spontaneously deecarboxylates to amino acetone See AOBUTDs
- L-2-Amino-3-oxobutanoate + Coenzyme A -> Acetyl-CoA + Glycine in the cytoplasm. glycine C-acetyltransferase (irreversible) (EC 2.3.1.29), encoded by kbl. JLR - added irreversible form of GLYAT

Subsystem: Glycine and Serine Metabolism